2-Oxocarboxylic acid metabolism - Alkaliphilus oremlandii
KEGG pathway aoe01210
Organism: Alkaliphilus oremlandii (Prokaryotes > Bacteria > Clostridia > Alkaliphilus)
Projected from a reference pathway through KEGG orthologs, so not all of it need apply to this organism.
Class: Pathway map

[Pyruvate oxidation, pyruvate => acetyl-CoA (module M00307, complete in this genome)]
1. Pyruvate + Thiamin diphosphate => 2-(alpha-Hydroxyethyl)thiamine diphosphate. Pyruvate + Thiamin diphosphate <=> 2-(alpha-Hydroxyethyl)thiamine diphosphate + CO2 (R00014, EC 2.2.1.6). Catalysed by acetolactate synthase I/II/III large subunit: Clos_0886.
2. 2-(alpha-Hydroxyethyl)thiamine diphosphate + Enzyme N6-(lipoyl)lysine => [Dihydrolipoyllysine-residue acetyltransferase] S-acetyldihydrolipoyllysine + Thiamin diphosphate. Reaction R03270. No gene is listed for this step.
3. [Dihydrolipoyllysine-residue acetyltransferase] S-acetyldihydrolipoyllysine => Acetyl-CoA + Enzyme N6-(dihydrolipoyl)lysine. Reaction R02569. No gene is listed for this step.
Alternative to steps 1-3: Pyruvate => Acetyl-CoA. Pyruvate + CoA + NAD+ <=> Acetyl-CoA + CO2 + NADH + H+ (R00209, EC 1.2.1.104). Catalysed by dihydrolipoyl dehydrogenase: Clos_1037, Clos_2147, Clos_2376. Alternatively: 2 Reduced ferredoxin + Acetyl-CoA + CO2 + 2 H+ <=> 2 Oxidized ferredoxin + Pyruvate + CoA (R01196, EC 1.2.7.1, 1.2.7.11). Catalysed by 2-oxoglutarate/2-oxoacid ferredoxin oxidoreductase subunit alpha: Clos_1571, Clos_2124, Clos_2410; 2-oxoglutarate/2-oxoacid ferredoxin oxidoreductase subunit beta: Clos_1570, Clos_2125, Clos_2409; pyruvate-ferredoxin/flavodoxin oxidoreductase: Clos_0237, Clos_1953. Alternatively: Pyruvate + CoA + Oxidized flavodoxin <=> Acetyl-CoA + CO2 + Reduced flavodoxin (R10866, EC 1.2.8.1). Catalysed by pyruvate-ferredoxin/flavodoxin oxidoreductase: Clos_0237, Clos_1953.
4. Enzyme N6-(dihydrolipoyl)lysine => Enzyme N6-(lipoyl)lysine. Enzyme N6-(dihydrolipoyl)lysine + NAD+ <=> Enzyme N6-(lipoyl)lysine + NADH + H+ (R07618, EC 1.8.1.4). Catalysed by dihydrolipoyl dehydrogenase: Clos_1037, Clos_2147, Clos_2376.

[Further reactions]
Pyruvate => (S)-2-Acetolactate. (S)-2-Acetolactate + CO2 <=> 2 Pyruvate (R00226, EC 2.2.1.6). Catalysed by acetolactate synthase I/II/III large subunit: Clos_0886.
3-Methyl-2-oxobutanoic acid <=> L-Valine. L-Valine + 2-Oxoglutarate <=> 3-Methyl-2-oxobutanoic acid + L-Glutamate (R01214, EC 2.6.1.42). Catalysed by branched-chain amino acid aminotransferase: Clos_0407, Clos_2492.
2-Oxobutanoate => (S)-2-Aceto-2-hydroxybutanoate. Pyruvate + 2-Oxobutanoate <=> (S)-2-Aceto-2-hydroxybutanoate + CO2 (R08648, EC 2.2.1.6). Catalysed by acetolactate synthase I/II/III large subunit: Clos_0886.
(S)-3-Methyl-2-oxopentanoic acid <=> L-Isoleucine. L-Isoleucine + 2-Oxoglutarate <=> (S)-3-Methyl-2-oxopentanoic acid + L-Glutamate (R02199, EC 2.6.1.42). Catalysed by branched-chain amino acid aminotransferase: Clos_0407, Clos_2492.
L-Aspartate => 4-Phospho-L-aspartate. ATP + L-Aspartate <=> ADP + 4-Phospho-L-aspartate (R00480, EC 2.7.2.4). Catalysed by aspartate kinase: Clos_0545.
4-Phospho-L-aspartate => L-Aspartate 4-semialdehyde. L-Aspartate 4-semialdehyde + Orthophosphate + NADP+ <=> 4-Phospho-L-aspartate + NADPH + H+ (R02291, EC 1.2.1.11). Catalysed by aspartate-semialdehyde dehydrogenase: Clos_1162.
Links 2-Oxoglutarate + L-Phenylalanine and L-Glutamate + Phenylpyruvate. L-Phenylalanine + 2-Oxoglutarate <=> Phenylpyruvate + L-Glutamate (R00694, EC 2.6.1.1). Catalysed by aspartate aminotransferase: Clos_0851, Clos_1546.
Links 2-Oxoglutarate + L-Tyrosine and L-Glutamate + 3-(4-Hydroxyphenyl)pyruvate. L-Tyrosine + 2-Oxoglutarate <=> 3-(4-Hydroxyphenyl)pyruvate + L-Glutamate (R00734, EC 2.6.1.1). Catalysed by aspartate aminotransferase: Clos_0851, Clos_1546.
2-Oxoglutarate => Succinyl-CoA. 2 Reduced ferredoxin + Succinyl-CoA + CO2 + 2 H+ <=> 2 Oxidized ferredoxin + 2-Oxoglutarate + CoA (R01197, EC 1.2.7.11, 1.2.7.3). Catalysed by 2-oxoglutarate/2-oxoacid ferredoxin oxidoreductase subunit alpha: Clos_1571, Clos_2124, Clos_2410; 2-oxoglutarate/2-oxoacid ferredoxin oxidoreductase subunit beta: Clos_1570, Clos_2125, Clos_2409; 2-oxoglutarate ferredoxin oxidoreductase subunit delta: Clos_1572, Clos_2411; 2-oxoglutarate ferredoxin oxidoreductase subunit gamma: Clos_1569, Clos_2408.
2-Oxoglutarate => Succinyl-CoA. 2-Oxoglutarate + CoA + NAD+ <=> Succinyl-CoA + CO2 + NADH + H+ (R08549, EC 1.2.1.105). Catalysed by dihydrolipoyl dehydrogenase: Clos_1037, Clos_2147, Clos_2376.
2-Oxoadipate => Glutaryl-CoA. 2-Oxoadipate + CoA + NAD+ <=> Glutaryl-CoA + CO2 + NADH + H+ (R01933, EC 1.2.1.-). Catalysed by dihydrolipoyl dehydrogenase: Clos_1037, Clos_2147, Clos_2376.
2-Oxoadipate <=> L-2-Aminoadipate. L-2-Aminoadipate + 2-Oxoglutarate <=> 2-Oxoadipate + L-Glutamate (R01939, EC 2.6.1.39). Catalysed by 2-aminoadipate transaminase: Clos_0025.
3-Methyl-2-oxobutanoic acid => 2-Methylpropanoyl-CoA. 3-Methyl-2-oxobutanoic acid + CoA + NAD+ <=> 2-Methylpropanoyl-CoA + CO2 + NADH + H+ (R01210, EC 1.2.1.25). Catalysed by dihydrolipoyl dehydrogenase: Clos_1037, Clos_2147, Clos_2376.
2-Oxobutanoate <=> (S)-2-Aminobutanoate. (S)-2-Aminobutanoate + 2-Oxoglutarate <=> 2-Oxobutanoate + L-Glutamate (R10991, EC 2.6.1.42). Catalysed by branched-chain amino acid aminotransferase: Clos_0407, Clos_2492.
(S)-3-Methyl-2-oxopentanoic acid => (S)-2-Methylbutanoyl-CoA. (S)-3-Methyl-2-oxopentanoic acid + CoA + NAD+ <=> (S)-2-Methylbutanoyl-CoA + CO2 + NADH + H+ (R03171, EC 1.2.1.25). Catalysed by dihydrolipoyl dehydrogenase: Clos_1037, Clos_2147, Clos_2376.
Oxaloacetate <=> L-Aspartate. L-Aspartate + 2-Oxoglutarate <=> Oxaloacetate + L-Glutamate (R00355, EC 2.6.1.1). Catalysed by aspartate aminotransferase: Clos_0851, Clos_1546.
4-Methyl-2-oxopentanoate <=> L-Leucine. L-Leucine + 2-Oxoglutarate <=> 4-Methyl-2-oxopentanoate + L-Glutamate (R01090, EC 2.6.1.42). Catalysed by branched-chain amino acid aminotransferase: Clos_0407, Clos_2492.
4-Methyl-2-oxopentanoate => 3-Methylbutanoyl-CoA. 4-Methyl-2-oxopentanoate + CoA + NAD+ <=> 3-Methylbutanoyl-CoA + CO2 + NADH + H+ (R01651, EC 1.2.1.25). Catalysed by dihydrolipoyl dehydrogenase: Clos_1037, Clos_2147, Clos_2376.
L-Alanine <=> Pyruvate. L-Alanine + Glyoxylate <=> Pyruvate + Glycine (R00369, EC 2.6.1.-). Catalysed by 2-aminoadipate transaminase: Clos_0025.
Links 2-Oxo-5-methylthiopentanoic acid and Homomethionine. 2-Oxo-5-methylthiopentanoic acid + L-Amino acid <=> Homomethionine + 2-Oxo acid (R08622, EC 2.6.1.-). Catalysed by branched-chain amino acid aminotransferase: Clos_0407, Clos_2492.
Links 2-Oxo-6-methylthiohexanoic acid and Dihomomethionine. 2-Oxo-6-methylthiohexanoic acid + L-Amino acid <=> Dihomomethionine + 2-Oxo acid (R08626, EC 2.6.1.-). Catalysed by branched-chain amino acid aminotransferase: Clos_0407, Clos_2492.

[Modules complete in this genome]
Pyruvate oxidation, pyruvate => acetyl-CoA (M00307)
